Exchange/demand reaction in Bacillus thuringiensis BMB171
Subsystem of AGORA2 Bacillus thuringiensis BMB171, a genome-scale metabolic model of Bacillus thuringiensis BMB171, version 2.01. It holds 179 reactions and 124 genes.

1. Demand for ATP, Cytosolic (DM_atp_c_)
   ATP + Water => ADP + proton + hydrogenphosphate  (cytosol)

2. DNA replication (dreplication)
   => DNA replication  (cytosol)
   Genes: (BMB171_RS11470 or BMB171_RS07630 or BMB171_RS18475) and BMB171_RS22780 and (BMB171_RS27385 or BMB171_RS10690) and BMB171_RS20155 and (BMB171_RS21565 or BMB171_RS27810) and BMB171_RS01800 and BMB171_RS17820 and BMB171_RS00005 and BMB171_RS18995 and (BMB171_RS00115 or BMB171_RS28135) and (BMB171_RS00170 or BMB171_RS28155) and BMB171_RS00025 and BMB171_RS01795 and BMB171_RS00030 and BMB171_RS17815 and BMB171_RS19175 and (BMB171_RS27840 or BMB171_RS21415) and unknown gene and BMB171_RS20145 and unknown gene and BMB171_RS19070 and BMB171_RS22910 and (BMB171_RS13280 or BMB171_RS27865 or BMB171_RS00010)

3. Protein biosynthesis (pbiosynthesis)
   => Protein biosynthesis  (cytosol)
   Genes: BMB171_RS22150 and (BMB171_RS16535 or BMB171_RS06000) and BMB171_RS00695 and (BMB171_RS21960 or BMB171_RS10755) and BMB171_RS00680 and BMB171_RS26635 and BMB171_RS00410 and (BMB171_RS10715 or BMB171_RS26795) and BMB171_RS19455 and BMB171_RS00545 and BMB171_RS01875 and (BMB171_RS22765 or BMB171_RS11525) and BMB171_RS21885 and BMB171_RS22755 and BMB171_RS23165 and (BMB171_RS21280 or BMB171_RS00570 or BMB171_RS21660) and BMB171_RS01870 and BMB171_RS00700 and BMB171_RS00815 and BMB171_RS00730 and BMB171_RS00685 and BMB171_RS19165 and BMB171_RS27380 and BMB171_RS00340 and BMB171_RS27390 and BMB171_RS00720 and BMB171_RS00625 and BMB171_RS00775 and BMB171_RS22690 and BMB171_RS00705 and BMB171_RS00600 and BMB171_RS00205 and BMB171_RS01865 and BMB171_RS22685 and BMB171_RS22680 and BMB171_RS00675 and BMB171_RS21965 and BMB171_RS00645 and BMB171_RS18965 and BMB171_RS21560 and BMB171_RS22160 and BMB171_RS00710 and unknown gene and BMB171_RS23600 and BMB171_RS22225 and BMB171_RS00670 and BMB171_RS27365 and unknown gene and BMB171_RS00595 and (BMB171_RS19315 or BMB171_RS10740) and unknown gene and BMB171_RS00740 and BMB171_RS00650 and BMB171_RS19050 and BMB171_RS18870 and BMB171_RS21495 and BMB171_RS00735 and BMB171_RS00630 and BMB171_RS00780 and BMB171_RS00820 and BMB171_RS00590 and BMB171_RS22750 and BMB171_RS00665 and BMB171_RS00655 and (BMB171_RS23195 or BMB171_RS25305) and BMB171_RS00535 and BMB171_RS00690 and BMB171_RS27460 and BMB171_RS19120 and BMB171_RS00790 and BMB171_RS00075 and BMB171_RS00725 and BMB171_RS00715 and BMB171_RS00745 and BMB171_RS00770 and BMB171_RS19030 and BMB171_RS00660

4. RNA transcription (rtranscription)
   => RNA transcription  (cytosol)
   Genes: BMB171_RS18910 and unknown genes and BMB171_RS27325 and BMB171_RS27455 and BMB171_RS19035 and BMB171_RS00785 and (BMB171_RS27830 or BMB171_RS21410) and BMB171_RS07765 and BMB171_RS00615 and BMB171_RS27330 and BMB171_RS00610 and BMB171_RS19075

Boundary reactions, cytosol, leaves the system: 4-Hydroxy-benzyl alcohol; 5-deoxyribose; 5-Methylthio-D-ribose; S-Adenosyl-4-methylthio-2-oxobutanoate; Hydroquinone; Sodium; Biotin; 5-Deoxyadenosine; teichuronic acid (GlcA + GalNac, 45 repeating unit); [ThiS protein].

Boundary reactions, cytosol, both ways: 4,5-dihydroxy-2,3-pentanedione; Produced biomass; Peptidoglycan polymer (n-1 subunits); Sulfur; Thiocarboxy-[ThiS protein].

Boundary reactions, extracellular space, both ways: 1,2-Diacyl-sn-glycerol (dioctadecanoyl, n-C18:0); 2-Hydroxyphenylacetate; (3,4-dihydroxyphenyl)acetate; 3-Hydroxyphenylacetate; 4-Aminobutanoate; 5-Aminosalicylic Acid (Mesalamine); 5-Fluorouracil; 7-Aminoclonazepam; L-cysteate(1-); Tyr-194 of apo-glycogenin protein (primer for glycogen synthesis); Acetate; N-Acetyl-5-Aminosalicylic Acid; Acetoacetate; Acetaldehyde; N-acetyl-D-glucosamine; N-Acetylisoniazid; (R)-Acetoin; Adenosylcobalamin; D-alanine; L-alanine; L-alanyl-L-aspartate; L-alanyl-L-glutamine; L-alanyl-L-glutamate; L-alanylglycine; L-alanyl-L-histidine; L-alanyl-L-leucine; L-alanyl-L-threonine; 7-Amino Nitrozepam; Arbutin; L-arginine; Arsenobetaine; arsenite; arsenate; L-aspartate; (R)-3-hydroxybutyrate; Biotin; Butyrate; butanesulfonate; benzoate; Benzamide; calcium(2+); Cadmium; cellobiose; L-cysteinylglycine; Chloramphenicol; Choline; Citrate; Chloride; Carbon dioxide; Co2+; crotonobetaine; Cu2+; Clonazepam; Gemcitabine; 2,2-Difluorodeoxyuridine; 2-deoxy-D-ribose; ethanesulfonate; Ethanol; 5-Fluorocytosine; Fe2+; Fe3+; Ferrichrome; Formate; D-Fructose; galactitol; D-Glucosamine; gamma-butyrobetaine; glycolaldehyde; D-glucose; D-gluconate; L-glutamine; L-glutamate; Glycine; Glycyl-L-asparagine; Glycyl-L-aspartate; glycine betaine; Glycerol; Glycerol 3-phosphate; Gly-Cys; Glycyl-L-glutamine; Glycyl-L-glutamate; glycogen, structure 2 (glycogenin-1,6-{7[1,4-Glc], 4[1,4-Glc]}); glycogen, structure 4 (glycogenin-1,6-{2[1,4-Glc], [1,4-Glc]}); glycogen, structure 5 (glycogenin-2[1,4-Glc]); Glycylleucine; Glycyl-L-methionine; Glycylphenylalanine; Glycylproline; Glycyl-L-tyrosine; proton; Water; hexanesulfonate; Hg2+; Hypoxanthine; L-isoleucine; Isethionic acid; Isoniazid; potassium; L-lactate; L-leucine; L-lysine; Maltose; Maltohexaose; maltotriose; D-Mannose; methanol; D-Methionine; L-methionine; L-methionyl-L-alanine; L-methionine-R-sulfoxide; L-Methionine Sulfoxide; magnesium; Mn2+; D-Mannitol; Molybdate; 3-(n-Morpholino)Propanesulfonic Acid; Menaquinone 8; methanesulfonate; Sodium; Nicotinate; Nitrosochloramphenicol; Ammonium; NMN; Nitrite; Nitrate; Nitrazepam, Benzalin, Neozepam; O2; Ornithine; oxalate(2-); Lead; Protoheme; hydrogenphosphate; Pimelate; (R)-Pantothenate; Diphosphate; L-proline; Putrescine; R406; R788 (Fostamatinib); D-ribose; Riboflavin; Salicin; D-glucitol; D-serine; L-serine; sulfate; Spermidine; starch, structure 1 (1,6-{7[1,4-Glc], 4[1,4-Glc]}); starch, structure 2 (1,6-{2[1,4-Glc], [1,4-Glc]}); Succinate.

Boundary reactions, extracellular space, both ways: Sucrose; sulfoacetate; Taurine; Thiamin; Trehalose; thiosulfate(2-); uracil; L-valine; Xanthine; Zinc.